S-Adenosyl-L-Methionine Biosynthesis (SMP0449041)

Organism: Escherichia coli IAI39
Category: Metabolite Pathway / Metabolic
Propagated by homology from SMP0000857

Summary
S-adenosyl-L-methionine biosynthesis(SAM) is synthesized in the cytosol of the cell from L-methionine and ATP. This reaction is catalyzed by methionine adenosyltransferase. L methione is taken up from the environment through a complex reaction coupled transport and then proceeds too synthesize the s adenosylmethionine through a adenosylmethionine synthase. S-adenosylmethionine then interacts with a hydrogen ion through an adenosylmethionine decarboxylase resulting in a carbon dioxide and a S-adenosyl 3-methioninamine. This compound interacts with a putrescine through a spermidine synthase resulting in a spermidine, a hydrogen ion and a S-methyl-5'-thioadenosine. The latter compound is degraded by interacting with a water molecule through a 5' methylthioadenosine nucleosidase resulting in an adenine and a S-methylthioribose which is then release into the environment

References
PMID 3316212, PMID 8202364, PMID 9278503, PMID 2666401, PMID 3526348, PMID 9524204, PMID 8941345, PMID 2157212, PMID 8077207, PMID 9097039, PMID 6094561, PMID 8231813, PMID 16738553, PMID 7904973, PMID 12169620, PMID 1459951